EMBL GEMs Anaerosporobacter mobilis DSM 15930: genome-scale metabolic model of Anaerosporobacter mobilis DSM 15930
Built automatically with CarveMe from the RefSeq genome (Machado et al. 2018, PMID 30192979).

The model has 1448 reactions, 1067 metabolites and 731 genes. Metabolites by compartment: cytosol 721, extracellular space 183, periplasm 163.
The model file names no subsystems; reactions are grouped by the subsystem or pathway that their identifiers have in BiGG, VMH, KEGG or MetaCyc, so a group may be only a fragment of its pathway.

Subsystems (reactions, genes):
- Exchange and demand reactions: 184, 0
- Cofactor and Prosthetic Group Biosynthesis: 104, 81
- Cell Envelope Biosynthesis: 104, 40
- Glycerophospholipid metabolism: 99, 17
- Alternate Carbon Metabolism: 86, 92
- Transport, Inner Membrane: 84, 50
- Nucleotide Salvage Pathway: 84, 47
- Transport: 83, 102
- Transport, Outer Membrane Porin: 65, 2
- Arginine and proline metabolism: 32, 23
- Transport, extracellular: 29, 14
- Inorganic Ion Transport and Metabolism: 29, 21
- Methionine Metabolism: 24, 16
- Membrane Lipid Metabolism: 23, 7
- Purine and Pyrimidine Biosynthesis: 19, 21
- Glycolysis / Gluconeogenesis: 19, 29
- Tyrosine, Tryptophan, and Phenylalanine Metabolism: 19, 28
- Reactions with no subsystem: 17, 18
- Valine, leucine, and isoleucine metabolism: 16, 14
- Murein Recycling: 13, 6
- Pyruvate metabolism: 12, 16
- Threonine and Lysine Metabolism: 12, 12
- Transport, Outer Membrane: 11, 2
- Murein Biosynthesis: 11, 5
- Folate Metabolism: 11, 10
- Pentose phosphate pathway: 10, 10
- Cysteine Metabolism: 9, 12
- Alanine and Aspartate Metabolism: 9, 11
- Histidine metabolism: 9, 12
- Membrane Metabolism: 9, 3
- Mannan Metabolism: 9, 3
- Carbohydrates and related molecules: 8, 6
- Citric Acid Cycle: 7, 7
- Nitrogen metabolism: 7, 6
- Energy Metabolism: 7, 11
- Glycine and Serine Metabolism: 7, 9
- Amino acids and related molecules: 7, 4
- Nucleotides and nucleic acids: 6, 3
- Xylan Metabolism: 6, 4
- Sulfur metabolism: 5, 1
- Methylglyoxal Metabolism: 5, 7
- Glucan Metabolism: 5, 4
- Galactose metabolism: 4, 3
- Vitamins and Cofactor Biosynthesis: 4, 3
- Nucleotide Metabolism: 4, 4
- Amino Acid Metabolism: 4, 4
- Pyrimidine metabolism: 4, 5
- Fatty Acid Metabolism: 4, 0
- Glutamate metabolism: 4, 6
- Anaplerotic Reactions: 4, 4
- Lipopolysaccharide Biosynthesis / Recycling: 4, 0
- Lysine biosynthesis: 3, 1
- Purine metabolism: 3, 1
- Starch metabolism: 3, 2
- Starch and sucrose metabolism: 3, 5
- Membrane bioenergetics: 3, 2
- Folate biosynthesis: 3, 0
- Pyrimidine catabolism: 3, 2
- Fatty acid activation: 3, 2
- Coenzymes and prosthetic groups: 3, 2
- 1 2 Propanediol Catabolism: 2, 1
- Glycerolipid metabolism: 2, 3
- Aromatic Compound degradation: 2, 0
- Fatty acid synthesis: 2, 0
- Oxidative Phosphorylation: 2, 4
- Cellulose Metabolism: 2, 2
- Riboflavin metabolism: 2, 2
- Polyprenyl Metabolism: 2, 1
- Fructose and mannose metabolism: 2, 2
- Glyoxylate and dicarboxylate metabolism: 2, 1
- Nitrite metabolism: 2, 3
- Central Metabolism: 2, 2
- Laminarine Metabolism: 2, 3
- NAD Metabolism: 2, 2
- Biomass and maintenance functions: 2, 4
- TCA cycle: 2, 2
- Gluconeogenesis: 2, 0
- Respiration: 2, 2
- Glycine, serine, alanine, and threonine metabolism: 2, 2
- Urea cycle and metabolism of amino groups: 1, 1
- Pentose and glucuronate interconversions: 1, 1
- Vitamins & Cofactor Biosynthesis: 1, 1
- Nucleotides: 1, 1
- Thiamine metabolism: 1, 1
- IMP Biosynthesis: 1, 2
- Phenylalanine, tyrosine and tryptophan biosynthesis: 1, 2
- ARG transport: 1, 1
- Glycine, serine and threonine metabolism: 1, 1
- Alternate Carbon and Nitrogen source, Amines and Polyamines Metabolism: 1, 1
- Other Amino Acid Metabolism: 1, 0
- Fatty Acid Degradation: 1, 2
- Phosphate and sulfur: 1, 0
- Glyoxylate Metabolism: 1, 1
- Glycogen Metabolism: 1, 1
- Glutathione metabolism: 1, 3
- Butanoate metabolism: 1, 1
- Citrate cycle (TCA cycle): 1, 1
- Photosynthesis: 1, 1
- Nicotinate and nicotinamide metabolism: 1, 1
- Nitrate Reduction Pathway: 1, 3
- Propanoate metabolism: 1, 1
- ATP-driven transport: 1, 3
- Raffinose Metabolism: 1, 2
- Alternate Carbon source: 1, 1
- Glycogen and sucrose metabolism: 1, 0
- Alanine, aspartate and glutamate metabolism: 1, 1
- Oxidoreduction of electron transfer metabolites: 1, 1
- Lipopolysaccharide biosynthesis: 1, 1
- Cofactor and Prosthetic Group Metabolism: 1, 6
- Tryptophan metabolism: 1, 3
- Aminosugar metabolism: 1, 2

Biomass reaction Biomass reaction: 0.000215957 10-Formyltetrahydrofolate + 0.497466 L-Alanine + 0.000215957 S-Adenosyl-L-methionine + 0.286451 L-Arginine + 0.233442 L-Asparagine + 0.233442 L-Aspartate + 52.4155 ATP + 0.00504062 Calcium + 0.00504062 Chloride + 0.000557809 Coenzyme A + 9.68419e-05 Co2+ + 0.129292 CTP + 0.000686609 Cu2+ + 0.0886878 L-Cysteine + 0.0253397 DATP + 0.0261638 DCTP + 0.0261638 DGTP + 0.0253397 DTTP + 0.000215957 Flavin adenine dinucleotide oxidized + 0.00650293 Fe2+ + 0.00756142 Fe3+ + 0.254849 L-Glutamine + 0.254849 L-Glutamate + 0.59329 Glycine + 0.208303 GTP + 47.0666 H2O + 0.0917461 L-Histidine + 0.281354 L-Isoleucine + 0.189029 Potassium + 0.436303 L-Leucine + 0.332324 L-Lysine + 0.148832 L-Methionine + 0.00840103 Magnesium + 0.000215957 5,10-Methylenetetrahydrofolate + 0.000669178 Mn2+ + 9.68419e-05 Menaquinol 8 + 0.00177318 Nicotinamide adenine dinucleotide + 0.000432883 Nicotinamide adenine dinucleotide phosphate + 0.179414 L-Phenylalanine + 0.214074 L-Proline + 0.000215957 Pyridoxal 5'-phosphate + 0.000215957 Riboflavin + 0.208977 L-Serine + 0.004201 Sulfate + 0.000215957 5,6,7,8-Tetrahydrofolate + 0.000215957 Thiamine diphosphate + 0.245675 L-Threonine + 0.0550478 L-Tryptophan + 0.133541 L-Tyrosine + 0.0968419 Undecaprenyl-diphospho-N-acetylmuramoyl-(N-acetylglucosamine)-L-ala-D-glu-meso-2,6-diaminopimeloyl-D-ala-D-ala + 0.139553 UTP + 0.409798 L-Valine + 0.000330231 Zinc => 52.2462 ADP + 52.2462 H+ + 52.242 Phosphate + 0.749462 Diphosphate